Pathway: Carbon fixation pathways in prokaryotes - Bifidobacterium breve 689b
KEGG pathway bbrv00720
Organism: Bifidobacterium breve 689b (Prokaryotes > Bacteria > Actinomycetota > Bifidobacterium)
The steps and any description are KEGG's general ones. This genome's genes are matched to them by orthology.
Class: Metabolism > Energy metabolism

[Phosphate acetyltransferase-acetate kinase pathway, acetyl-CoA => acetate (module M00579, complete in this genome)]
1. Acetyl-CoA <=> Acetyl phosphate. Acetyl-CoA + Orthophosphate <=> CoA + Acetyl phosphate (R00230, EC 2.3.1.8). Catalysed by phosphate acetyltransferase: B689b_0790.
2. Acetyl phosphate <=> Acetate. ATP + Acetate <=> ADP + Acetyl phosphate (R00315, EC 2.7.2.1). Catalysed by acetate kinase: B689b_0789.

[Further reactions]
Succinate <=> Fumarate. Quinone + Succinate <=> Hydroquinone + Fumarate (R02164, EC 1.3.5.1). Catalysed by succinate dehydrogenase flavoprotein subunit: B689b_0834; succinate dehydrogenase iron-sulfur subunit: B689b_0833.
Phosphoenolpyruvate => Oxaloacetate. Orthophosphate + Oxaloacetate <=> H2O + Phosphoenolpyruvate + CO2 (R00345, EC 4.1.1.31). Catalysed by phosphoenolpyruvate carboxylase: B689b_0036.
Succinate => Succinyl-CoA. ATP + Succinate + CoA <=> ADP + Orthophosphate + Succinyl-CoA (R00405, EC 6.2.1.5). Catalysed by succinyl-CoA synthetase alpha subunit: B689b_1034; succinyl-CoA synthetase beta subunit: B689b_1033.
2-Oxoglutarate => Isocitrate. Isocitrate + NADP+ <=> 2-Oxoglutarate + CO2 + NADPH + H+ (R00267, EC 1.1.1.42). Catalysed by isocitrate dehydrogenase: B689b_1122.
Isocitrate => cis-Aconitate. Isocitrate <=> cis-Aconitate + H2O (R01900, EC 4.2.1.3). Catalysed by aconitate hydratase A / 2-methylisocitrate dehydratase: B689b_1220.
cis-Aconitate => Citrate. Citrate <=> cis-Aconitate + H2O (R01325, EC 4.2.1.3). Catalysed by aconitate hydratase A / 2-methylisocitrate dehydratase: B689b_1220.
Formate + Tetrahydrofolate => 10-Formyltetrahydrofolate. Tetrahydrofolate + Formate + ATP <=> ADP + Orthophosphate + 10-Formyltetrahydrofolate (R00943, EC 6.3.4.3). Catalysed by formate--tetrahydrofolate ligase: B689b_0168.
10-Formyltetrahydrofolate => 5,10-Methenyltetrahydrofolate. 5,10-Methenyltetrahydrofolate + H2O <=> 10-Formyltetrahydrofolate + H+ (R01655, EC 3.5.4.9). Catalysed by methylenetetrahydrofolate dehydrogenase (NADP+) / methenyltetrahydrofolate cyclohydrolase: B689b_0769.
5,10-Methenyltetrahydrofolate => 5,10-Methylenetetrahydrofolate. 5,10-Methylenetetrahydrofolate + NADP+ <=> 5,10-Methenyltetrahydrofolate + NADPH (R01220, EC 1.5.1.5). Catalysed by methylenetetrahydrofolate dehydrogenase (NADP+) / methenyltetrahydrofolate cyclohydrolase: B689b_0769.
5,10-Methylenetetrahydrofolate => 5-Methyltetrahydrofolate. 5-Methyltetrahydrofolate + NAD+ <=> 5,10-Methylenetetrahydrofolate + NADH + H+ (R07168, EC 1.5.1.54). Catalysed by methylenetetrahydrofolate reductase (NADH): B689b_0982.

[Modules complete in this genome]
Phosphate acetyltransferase-acetate kinase pathway, acetyl-CoA => acetate (M00579)
